ecoli_k12_genome (kshitijtandon/fisabio-gapseq-workshop): wax esters biosynthesis II
Organism: an organism or community that the file does not name
33 reactions and 2 genes.

1. Butanoate:CoA ligase (AMP-forming) (rxn00873_c0), EC 6.2.1.2, 6.2.1.3
   ATP + CoA + Butyrate => PPi + H+ + AMP + Butyryl-CoA  (cytosol)
   Genes: NP_414579.4 or NP_416319.1

2. Palmitate:CoA ligase (AMP-forming) (rxn00947_c0), EC 6.2.1.2, 6.2.1.3
   ATP + CoA + Palmitate => PPi + H+ + AMP + Palmitoyl-CoA  (cytosol)
   Genes: NP_414579.4 or NP_416319.1

3. FACOAL140(ISO) (rxn05247_c0), EC 6.2.1.2, 6.2.1.3
   ATP + CoA + fa1 => PPi + AMP + fa1coa  (cytosol)
   Genes: NP_414579.4 or NP_416319.1

4. FACOAL150(anteiso) (rxn05248_c0), EC 6.2.1.2, 6.2.1.3
   ATP + CoA + fa4 => PPi + AMP + fa4coa  (cytosol)
   Genes: NP_414579.4 or NP_416319.1

5. FACOAL150(ISO) (rxn05249_c0), EC 6.2.1.2, 6.2.1.3
   ATP + CoA + fa3 => PPi + AMP + fa3coa  (cytosol)
   Genes: NP_414579.4 or NP_416319.1

6. FACOAL160(ISO) (rxn05250_c0), EC 6.2.1.2, 6.2.1.3
   ATP + CoA + fa6 => PPi + AMP + fa6coa  (cytosol)
   Genes: NP_414579.4 or NP_416319.1

7. FACOAL170(anteiso) (rxn05251_c0), EC 6.2.1.2, 6.2.1.3
   ATP + CoA + fa12 => PPi + AMP + fa12coa  (cytosol)
   Genes: NP_414579.4 or NP_416319.1

8. FACOAL170(ISO) (rxn05252_c0), EC 6.2.1.2, 6.2.1.3
   ATP + CoA + fa11 => PPi + AMP + fa11coa  (cytosol)
   Genes: NP_414579.4 or NP_416319.1

9. acyl-coenzyme A ligase (rxn05736_c0), EC 6.2.1.2, 6.2.1.3
   ATP + CoA + Myristic acid => PPi + H+ + AMP + Myristoyl-CoA  (cytosol)
   Genes: NP_414579.4 or NP_416319.1

10. fatty-acid-CoA ligase (decanoate transport via vectoral Co-A coupling) (rxn08448_c0), EC 6.2.1.2, 6.2.1.3
   ATP [cytosol] + CoA [cytosol] + H+ [extracellular space] + Decanoate [extracellular space] => PPi [cytosol] + 2 H+ [cytosol] + AMP [cytosol] + Decanoyl-CoA [cytosol]
   Genes: NP_414579.4 or NP_416319.1

11. fatty-acid-CoA ligase (dodecanoate transport via vectoral Co-A coupling) (rxn08449_c0), EC 6.2.1.2, 6.2.1.3
   ATP [cytosol] + CoA [cytosol] + H+ [extracellular space] + ddca [extracellular space] => PPi [cytosol] + 2 H+ [cytosol] + AMP [cytosol] + Lauroyl-CoA [cytosol]
   Genes: NP_414579.4 or NP_416319.1

12. fatty-acid-CoA ligase (tetradecanoate transport via vectoral Co-A coupling) (rxn08450_c0), EC 6.2.1.2, 6.2.1.3
   ATP [cytosol] + CoA [cytosol] + H+ [extracellular space] + Myristic acid [extracellular space] => PPi [cytosol] + 2 H+ [cytosol] + AMP [cytosol] + Myristoyl-CoA [cytosol]
   Genes: NP_414579.4 or NP_416319.1

13. fatty-acid-CoA ligase (tetradecenoate transport via vectoral Co-A coupling) (rxn08451_c0), EC 6.2.1.2, 6.2.1.3
   ATP [cytosol] + CoA [cytosol] + H+ [extracellular space] + tetradecenoate [extracellular space] => PPi [cytosol] + H+ [cytosol] + AMP [cytosol] + Tetradecenoyl-CoA [cytosol]
   Genes: NP_414579.4 or NP_416319.1

14. fatty-acid-CoA ligase (hexadecanoate transport via vectoral Co-A coupling) (rxn08452_c0), EC 6.2.1.2, 6.2.1.3
   ATP [cytosol] + CoA [cytosol] + H+ [extracellular space] + Palmitate [extracellular space] => PPi [cytosol] + 2 H+ [cytosol] + AMP [cytosol] + Palmitoyl-CoA [cytosol]
   Genes: NP_414579.4 or NP_416319.1

15. fatty-acid-CoA ligase (hexadecenoate transport via vectoral Co-A coupling) (rxn08453_c0), EC 6.2.1.2, 6.2.1.3
   ATP [cytosol] + CoA [cytosol] + H+ [extracellular space] + hexadecenoate [extracellular space] => PPi [cytosol] + H+ [cytosol] + AMP [cytosol] + Hexadecenoyl-CoA [cytosol]
   Genes: NP_414579.4 or NP_416319.1

16. fatty-acid-CoA ligase (octadecanoate transport via vectoral Co-A coupling) (rxn08454_c0), EC 6.2.1.2, 6.2.1.3
   ATP [cytosol] + CoA [cytosol] + H+ [extracellular space] + ocdca [extracellular space] => PPi [cytosol] + 2 H+ [cytosol] + AMP [cytosol] + strcoa [cytosol]
   Genes: NP_414579.4 or NP_416319.1

17. fatty-acid-CoA ligase (octadecenoate transport via vectoral Co-A coupling) (rxn08455_c0), EC 6.2.1.2, 6.2.1.3
   ATP [cytosol] + CoA [cytosol] + H+ [extracellular space] + octadecenoate [extracellular space] => PPi [cytosol] + H+ [cytosol] + AMP [cytosol] + Octadecenoyl-CoA [cytosol]
   Genes: NP_414579.4 or NP_416319.1

18. fatty-acid-CoA ligase (hexanoate transport via vectoral Co-A coupling) (rxn08456_c0), EC 6.2.1.2, 6.2.1.3
   ATP [cytosol] + CoA [cytosol] + H+ [extracellular space] + Hexanoate [extracellular space] => PPi [cytosol] + 2 H+ [cytosol] + AMP [cytosol] + Hexanoyl-CoA [cytosol]
   Genes: NP_414579.4 or NP_416319.1

19. fatty-acid-CoA ligase (octanoate transport via vectoral Co-A coupling) (rxn08457_c0), EC 6.2.1.2, 6.2.1.3
   ATP [cytosol] + CoA [cytosol] + H+ [extracellular space] + octanoate [extracellular space] => PPi [cytosol] + 2 H+ [cytosol] + AMP [cytosol] + Octanoyl-CoA [cytosol]
   Genes: NP_414579.4 or NP_416319.1

20. octanoyl-CoA ligase (rxn09444_c0), EC 6.2.1.2, 6.2.1.3
   ATP + CoA + octanoate => PPi + H+ + AMP + Octanoyl-CoA  (cytosol)
   Genes: NP_414579.4 or NP_416319.1

21. fatty-acid--CoA ligase (octadecynoate) (rxn09447_c0), EC 6.2.1.2, 6.2.1.3
   ATP + CoA + octadecynoate => PPi + AMP + Octadecynoyl-CoA  (cytosol)
   Genes: NP_414579.4 or NP_416319.1

22. acyl-coenzyme A ligase (rxn09449_c0), EC 6.2.1.2, 6.2.1.3
   ATP + CoA + ocdca => PPi + H+ + AMP + strcoa  (cytosol)
   Genes: NP_414579.4 or NP_416319.1

23. acyl-coenzyme A ligase (rxn09452_c0), EC 6.2.1.2, 6.2.1.3
   ATP + CoA + ddca => PPi + H+ + AMP + Lauroyl-CoA  (cytosol)
   Genes: NP_414579.4 or NP_416319.1

24. fatty-acid--CoA ligase (decanoate), peroxisomal (rxn09453_c0), EC 6.2.1.2, 6.2.1.3
   ATP + CoA + Decanoate => PPi + H+ + AMP + Decanoyl-CoA  (cytosol)
   Genes: NP_414579.4 or NP_416319.1

25. fatty-acid--CoA ligase (Iso-C16:1) (rxn10019_c0), EC 6.2.1.2, 6.2.1.3
   ATP + CoA + Fatty acid (Iso-C16:1) <=> PPi + H+ + AMP + Iso-C16:1 CoA  (cytosol)
   Genes: NP_414579.4 or NP_416319.1

26. fatty-acid--CoA ligase (anteiso-C17:1) (rxn10020_c0), EC 6.2.1.2, 6.2.1.3
   ATP + CoA + Fatty acid (Anteiso-C17:1) <=> PPi + H+ + AMP + Anteiso-C17:1 CoA  (cytosol)
   Genes: NP_414579.4 or NP_416319.1

27. fatty-acid--CoA ligase (Iso-C17:1) (rxn10021_c0), EC 6.2.1.2, 6.2.1.3
   ATP + CoA + Fatty acid (Iso-C17:1) <=> PPi + H+ + AMP + Iso-C17:1 CoA  (cytosol)
   Genes: NP_414579.4 or NP_416319.1

28. fatty-acid--CoA ligase (Iso-C14:0) (rxn10404_c0), EC 6.2.1.2, 6.2.1.3
   ATP + CoA + fa1 => PPi + AMP + Iso-C14:0 CoA  (cytosol)
   Genes: NP_414579.4 or NP_416319.1

29. fatty-acid--CoA ligase (anteiso-C15:0) (rxn10405_c0), EC 6.2.1.2, 6.2.1.3
   ATP + CoA + fa4 => PPi + AMP + Anteiso-C15:0 CoA  (cytosol)
   Genes: NP_414579.4 or NP_416319.1

30. fatty-acid--CoA ligase (Iso-C15:0) (rxn10406_c0), EC 6.2.1.2, 6.2.1.3
   ATP + CoA + fa3 => PPi + AMP + Iso-C15:0 CoA  (cytosol)
   Genes: NP_414579.4 or NP_416319.1

31. fatty-acid--CoA ligase (Iso-C16:0) (rxn10407_c0), EC 6.2.1.2, 6.2.1.3
   ATP + CoA + fa6 => PPi + AMP + Iso-C16:0 CoA  (cytosol)
   Genes: NP_414579.4 or NP_416319.1

32. fatty-acid--CoA ligase (Iso-C17:0) (rxn10409_c0), EC 6.2.1.2, 6.2.1.3
   ATP + CoA + fa11 => PPi + AMP + Iso-C17:0 CoA  (cytosol)
   Genes: NP_414579.4 or NP_416319.1

33. acyl coa transferase (c18:1(c9)) (rxn12282_c0), EC 6.2.1.2, 6.2.1.3
   ATP + CoA + Oleate => PPi + H+ + AMP + cis-octadec-9-enoyl-coa  (cytosol)
   Genes: NP_414579.4 or NP_416319.1